Cyanoamino acid metabolism - Mannheimia varigena USDA-ARS-USMARC-1388
KEGG pathway mve00460
Organism: Mannheimia varigena USDA-ARS-USMARC-1388 (Prokaryotes > Bacteria > other Gammaproteobacteria > Mannheimia)
Derived from the reference map by orthology, which does not show that the pathway is active here.
Only part of this genome's gene assignments is listed here.
Class: Metabolism > Metabolism of other amino acids

Reactions
- L-Aspartate => L-Asparagine. ATP + L-Aspartate + Ammonia <=> AMP + Diphosphate + L-Asparagine (R00483, EC 6.3.1.1). Catalysed by aspartate--ammonia ligase: X875_20960.
- L-Asparagine => L-Aspartate. L-Asparagine + H2O <=> L-Aspartate + Ammonia (R00485, EC 3.5.1.1). Catalysed by L-asparaginase: X875_11300.
- Glycine <=> L-Serine. 5,10-Methylenetetrahydrofolate + Glycine + H2O <=> Tetrahydrofolate + L-Serine (R00945, EC 2.1.2.1). Catalysed by glycine hydroxymethyltransferase: X875_15390.
